Transport [c, v] in Saccharomyces cerevisiae S288C
Subsystem of Model Exported from COBRA Toolbox (hongzhonglu/yeast_GEM_multi_omics_analysis), a genome-scale metabolic model of Saccharomyces cerevisiae S288C. It holds 37 reactions and 10 genes.

reaction | equation | compartment | EC | gene rule | PMID
glycogen vacuolar 'transport' via autophagy | glycogen (s_0773) => glycogen (s_0774) | cytoplasm | - | - | -
L-asparagine transport | H+ (s_0802) + L-asparagine (s_0969) => H+ (s_0794) + L-asparagine (s_0972) | cytoplasm | - | AVT1 [YJR001W] | -
L-aspartate transport | H+ (s_0802) + L-aspartate (s_0977) => H+ (s_0794) + L-aspartate (s_0973) | cytoplasm | - | AVT6 [YER119C] | -
L-cystine transport | H+ (s_0802) + L-cystine (s_0985) => H+ (s_0794) + L-cystine (s_0984) | cytoplasm | - | ERS1 [YCR075C] | -
L-glutamate transport | H+ (s_0802) + L-glutamate (s_0996) => H+ (s_0794) + L-glutamate (s_0991) | cytoplasm | - | AVT6 [YER119C] | -
L-glutamine transport | H+ (s_0802) + L-glutamine (s_0999) => H+ (s_0794) + L-glutamine (s_1002) | cytoplasm | - | AVT1 [YJR001W] | -
L-isoleucine transport | H+ (s_0802) + L-isoleucine (s_1016) => H+ (s_0794) + L-isoleucine (s_1019) | cytoplasm | - | AVT1 [YJR001W] | -
L-leucine transport, vacuoluar | H+ (s_0802) + L-leucine (s_1021) => H+ (s_0794) + L-leucine (s_1024) | cytoplasm | - | AVT1 [YJR001W] | -
L-tyrosine transport | H+ (s_0802) + L-tyrosine (s_1051) => H+ (s_0794) + L-tyrosine (s_1055) | cytoplasm | - | VBA2 [YBR293W] or AVT1 [YJR001W] | -
putrescine transport | H+ (s_0802) + putrescine (s_1389) <=> H+ (s_0794) + putrescine (s_1391) | cytoplasm | - | TPO1 [YLL028W] or TPO4 [YOR273C] | -
spermidine transport | H+ (s_0802) + spermidine (s_1439) <=> H+ (s_0794) + spermidine (s_1441) | cytoplasm | - | TPO1 [YLL028W] or TPO4 [YOR273C] | -
spermine transport | H+ (s_0802) + spermine (s_1442) <=> H+ (s_0794) + spermine (s_1444) | cytoplasm | - | TPO2 [YGR138C] or TPO1 [YLL028W] or TPO4 [YOR273C] or TPO3 [YPR156C] | -
H+ diffusion | H+ (s_0794) <=> H+ (s_0802) | cytoplasm | - | - | -
trehalose vacuolar transport | trehalose (s_1520) <=> trehalose (s_1522) | cytoplasm | - | - | -
water diffusion | H2O (s_0803) <=> H2O (s_0810) | cytoplasm | - | - | -
Probable vacuolar amino acid transporter YPQ3 (PQ-loop repeat-containing protein 3) (Protein RTC2) (Restriction of telomere capping protein 2) | L-arginine (s_0968) <=> L-arginine (s_0965) | cytoplasm | - | RTC2 [YBR147W] or YPQ2 [YDR352W] | -
Probable vacuolar amino acid transporter YPQ3 (PQ-loop repeat-containing protein 3) (Protein RTC2) (Restriction of telomere capping protein 2) | L-histidine (s_1009) <=> L-histidine (s_1006) | cytoplasm | - | RTC2 [YBR147W] or YPQ2 [YDR352W] | -
Probable vacuolar amino acid transporter YPQ3 (PQ-loop repeat-containing protein 3) (Protein RTC2) (Restriction of telomere capping protein 2) | L-lysine (s_1028) <=> L-lysine (s_1025) | cytoplasm | - | RTC2 [YBR147W] or YPQ2 [YDR352W] | -
L-alanyl-L-glutamate transport in via proton symport | H+ (s_0794) + Ala-Glu (s_4038) <=> H+ (s_0802) + Ala-Glu (s_4039) | cytoplasm | - | - | -
Ala-Thr transport via proton symport | H+ (s_0794) + Ala-Thr (s_4041) <=> H+ (s_0802) + Ala-Thr (s_4042) | cytoplasm | - | - | -
Gly-Met transport via proton symport | H+ (s_0794) + Gly-Met (s_4086) <=> H+ (s_0802) + Gly-Met (s_4087) | cytoplasm | - | - | -
Gly-Gln transport via proton symport | H+ (s_0794) + Gly-Gln (s_4057) <=> H+ (s_0802) + Gly-Gln (s_4058) | cytoplasm | - | - | -
Ala-Gln transport via proton symport | H+ (s_0794) + Ala-Gln (s_4035) <=> H+ (s_0802) + Ala-Gln (s_4036) | cytoplasm | - | - | -
Ala-His transport via proton symport | H+ (s_0794) + Ala-His (s_4051) <=> H+ (s_0802) + Ala-His (s_4052) | cytoplasm | - | - | -
ala-L-asp-L transport via proton symport | H+ (s_0794) + Ala-Asp (s_4120) <=> H+ (s_0802) + Ala-Asp (s_4121) | cytoplasm | - | - | -
Gly-Glu transport via proton symport (cytosol to vacuole) | H+ (s_0794) + Gly-Glu (s_4060) <=> H+ (s_0802) + Gly-Glu (s_4061) | cytoplasm | - | - | -
L-methionine transport, vacuoluar | L-methionine (s_1029) <=> L-methionine (s_3758) | cytoplasm | - | - | -
L-threonine transport, vacuoluar | L-threonine (s_1045) <=> L-threonine (s_4043) | cytoplasm | - | - | -
Met-Ala transport via proton symport (cytosol to vacuole) | H+ (s_0794) + Met-Ala (s_4144) <=> H+ (s_0802) + Met-Ala (s_3757) | cytoplasm | - | - | -
Ala-Leu transport via proton symport (cytosol to vacuole) | H+ (s_0794) + Ala-Leu (s_4169) <=> H+ (s_0802) + Ala-Leu (s_3840) | cytoplasm | - | - | -
L-alanylglycine transport via proton antiport | H+ (s_0794) + Ala-Gly (s_4171) <=> H+ (s_0802) + Ala-Gly (s_3838) | cytoplasm | - | - | -
Gly-Asn transport via proton symport | H+ (s_0794) + Gly-Asn (s_4054) <=> H+ (s_0802) + Gly-Asn (s_4055) | cytoplasm | - | - | -
L-alanine transport in via proton symport | H+ (s_0794) + L-alanine (s_0955) <=> H+ (s_0802) + L-alanine (s_3759) | cytoplasm | - | - | -
Glycine transport (vacuole) | H+ (s_0794) + L-glycine (s_1003) <=> H+ (s_0802) + L-glycine (s_3839) | cytoplasm | - | - | -
ATP transport | ATP (s_0434) + ADP (s_3883) <=> ADP (s_0394) + ATP (s_3881) | cytoplasm | - | - | -
D-mannose 6-phosphate transport | D-mannose 6-phosphate (s_0574) <=> D-mannose 6-phosphate (s_3898) | cytoplasm | - | - | -
polyphosphate transport, v-c | H+ (s_0802) + polyphosphate (s_4290) <=> H+ (s_0794) + polyphosphate (s_4018) | cytoplasm | - | - | -

Genes: AVT1, AVT6, ERS1, VBA2, TPO1, TPO4, TPO2, TPO3, RTC2, YPQ2